Terpenoid backbone biosynthesis in Salmonella enterica subsp enterica serovar Agona str SH10GFN094
Subsystem of AGORA2 Salmonella enterica subsp enterica serovar Agona str SH10GFN094, a genome-scale metabolic model of Salmonella enterica subsp enterica serovar Agona str SH10GFN094, version 2.01. It holds 19 reactions and 18 genes.

- Glyceraldehyde 3-phosphate + H+ + Pyruvate => CO2 + 1-deoxy-D-xylulose 5-phosphate in the cytosol. 1-deoxy-D-xylulose 5-phosphate synthase (EC 4.1.3.37), encoded by 1262654.4.1854.peg. MetaNetX MNXR55306.
- 1-deoxy-D-xylulose 5-phosphate + H+ + NADPH <=> 2-C-methyl-D-erythritol 4-phosphate + NADP+ in the cytosol. 1-deoxy-D-xylulose reductoisomerase, reversible (EC 1.1.1.267), encoded by F515_RS31435 or WP_000811905.1. MetaNetX MNXR1818.
- 2-C-methyl-D-erythritol 4-phosphate + CTP + H+ => 4-(cytidine 5-diphospho)-2-C-methyl-D-erythritol + Diphosphate in the cytosol. 2-C-methyl-D-erythritol 4-phosphate cytidylyltransferase (EC 2.7.7.60), encoded by WP_000741640.1 or F515_RS34855. MetaNetX MNXR69431.
- 4-(cytidine 5-diphospho)-2-C-methyl-D-erythritol + ATP => 2-phospho-4-(cytidine 5-diphospho)-2-C-methyl-D-erythritol + ADP + H+ in the cytosol. 4-(cytidine 5-diphospho)-2-C-methyl-D-erythritol kinase (EC 2.7.1.148), encoded by F515_RS43155. MetaNetX MNXR1102.
- 2-phospho-4-(cytidine 5-diphospho)-2-C-methyl-D-erythritol => 2-C-methyl-D-erythritol 2,4-cyclodiphosphate + CMP in the cytosol. 2-C-methyl-D-erythritol 2,4-cyclodiphosphate synthase (EC 4.6.1.12), encoded by F515_RS34860 or WP_001219244.1. MetaNetX MNXR3474.
- 2-C-methyl-D-erythritol 2,4-cyclodiphosphate + NADH => 1-hydroxy-2-methyl-2-(E)-butenyl 4-diphosphate + H2O + NAD+ in the cytosol. 2C-methyl-D-erythritol 2,4 cyclodiphosphate dehydratase (EC 1.17.7.1), encoded by F515_RS38545. MetaNetX MNXR55700.
- 1-hydroxy-2-methyl-2-(E)-butenyl 4-diphosphate + H+ + NADH => Dimethylallyl diphosphate + H2O + NAD+ in the cytosol. 1-hydroxy-2-methyl-2-(E)-butenyl 4-diphosphate reductase (dmpp) (EC 1.17.1.2), encoded by F515_RS31260 or WP_001166428.1. MetaNetX MNXR68731.
- Aspulvinone E + 2 Dimethylallyl diphosphate <=> Aspulvinone H + 2 Diphosphate in the cytosol. Dimethylallyl-diphosphate:aspulvinone-E dimethylallyltransferase, encoded by F515_RS25840.
- 1-hydroxy-2-methyl-2-(E)-butenyl 4-diphosphate + H+ + NADPH <=> Dimethylallyl diphosphate + H2O + NADP+ in the cytosol. 4-hydroxy-3-methylbut-2-enyl diphosphate reductase (NADP), reversible (EC 1.17.1.2), encoded by F515_RS31260 or WP_001166428.1. MetaNetX MNXR71767.
- Dimethylallyl diphosphate + Leachianone G <=> Diphosphate + Sophoraflavanone G in the cytosol. dimethylallyl-diphosphate:leachianone-G 2-dimethylallyltransferase, encoded by F515_RS29775.
- Dimethylallyl diphosphate + Naringenin <=> Flavaprenin + Diphosphate in the cytosol. dimethylallyl-diphosphate:naringenin 8-dimethylallyltransferase, encoded by F515_RS28505 or WP_000139636.1.
- 1-hydroxy-2-methyl-2-(E)-butenyl 4-diphosphate + H+ + NADH => H2O + Isopentenyl diphosphate + NAD+ in the cytosol. 1-hydroxy-2-methyl-2-(E)-butenyl 4-diphosphate reductase (ipdp) (EC 1.17.1.2), encoded by WP_001166428.1 or F515_RS31260. MetaNetX MNXR55660.
- 2-trans,6-trans,10-trans-geranylgeranyl diphosphate(3-) + Isopentenyl diphosphate => all-trans-Pentaprenyl diphosphate + Diphosphate in the cytosol. geranylgeranyltranstransferase (EC 2.5.1.81), encoded by WP_001047354.1 or F515_RS45615. MetaNetX MNXR71442.
- Isopentenyl diphosphate + all-trans-Pentaprenyl diphosphate => all-trans-Hexaprenyl diphosphate + Diphosphate in the cytosol. trans-pentaprenyltranstransferase (EC 2.5.1.90), encoded by F515_RS45615 or WP_001047354.1. MetaNetX MNXR74519.
- all-trans-Hexaprenyl diphosphate + Isopentenyl diphosphate => all-trans-Heptaprenyl diphosphate + Diphosphate in the cytosol. trans-hexaprenyltranstransferase (EC 2.5.1.30), encoded by F515_RS45615 or WP_001047354.1. MetaNetX MNXR69238.
- all-trans-Heptaprenyl diphosphate + Isopentenyl diphosphate => all-trans-Octaprenyl diphosphate + Diphosphate in the cytosol. all-trans-Heptaprenyltransferase (EC 2.5.1.90), encoded by F515_RS45615 or WP_001047354.1. MetaNetX MNXR74518.
- 1-hydroxy-2-methyl-2-(E)-butenyl 4-diphosphate + H+ + NADPH => H2O + Isopentenyl diphosphate + NADP+ in the cytosol. isopentenyl-diphosphateNAD(P)+ oxidoreductase (EC 1.17.1.2), encoded by WP_001166428.1 or F515_RS31260. MetaNetX MNXR57060.
- H2O + O2 + Prenyl-L-cysteine => L-cysteine + Hydrogen peroxide + Prenal in the cytosol. S-prenyl-L-cysteine:oxygen oxidoreductase, encoded by WP_000051466.1.
- 4-hydroxybenzoate + all-trans-Nonaprenyl diphosphate; solanesyl diphosphate <=> Nonaprenyl-4-hydroxybenzoate + Diphosphate in the cytosol. solanesyl-diphosphate:4-hydroxybenzoate nonaprenyltransferase, encoded by F515_RS25840.